Reactions with no subsystem in Gardnerella vaginalis
Subsystem of 2702.441 (emmamglass/bacterialvaginosis_interactions), a genome-scale metabolic model of Gardnerella vaginalis. It holds 93 reactions and 51 genes.
The model names genes by KEGG entries, such as abq:ABAZ39_06030. These are probably homologs, not this organism's own genes.

- Adenylylselenate + ATP <-> 3'-Phosphoadenylylselenate + ADP + H+ in the cytosol. ATP:adenylylsulfate 3'-phosphotransferase (EC 2.7.1.25), encoded by abq:ABAZ39_06030 or pmob:HG718_01310 or gak:X907_0578 or azt:TSH58p_03810 or rpe:RPE_1761.
- NADPH + 3'-Phosphoadenylylselenate <-> NADP + Adenosine 3-5-bisphosphate + H+ + Selenite in the cytosol. rxn11637, no gene assigned.
- Adenosine 3-5-bisphosphate + H2O -> Phosphate + AMP in the cytosol. 3'(2'),5'-BISPHOSPHATE-NUCLEOTIDASE-RXN (EC 3.1.3.7), encoded by kst:KSMBR1_2007 or dal:Dalk_2742 or gvh:HMPREF9231_1063.
- 3 H2O + Selenide + 6 Oxidizedferredoxin <-> 7 H+ + Selenite + 6 Reducedferredoxin in the cytosol. Hydrogen-sulfide:ferredoxin oxidoreductase (EC 1.8.7.1), no gene assigned.
- 3 H2O + 3 NADPH + Selenide <-> 3 NADP + 10 H+ + Selenite in the cytosol. Hydrogen selenide:NADP+ oxidoreductase (EC 1.8.1.2), no gene assigned.
- N-Acetylmuramoyl-Ala + H2O <-> N-Acetyl-D-muramoate + L-Alanine in the cytosol. N-Acetylmuramoyl-Ala amidohydrolase (EC 3.5.1.28), encoded by aft:BBF96_05200 or aur:HMPREF9243_1865 or mcu:HMPREF0573_11206 or cth:Cthe_0605 or lagl:BEN83_03485.
- L-ala-L-leu + H2O <-> L-Alanine + L-Leucine in the cytosol. aminopeptidase (ala-leu), no gene assigned.
- 0.05 L-Histidine + 0.05 L-Tryptophan + 0.5 L-Alanine + 0.25 L-Arginine + 0.5 L-Asparagine + 0.5 L-Aspartate + 0.05 L-Cysteine + 0.25 L-Glutamine + 0.5 L-Glutamate + 0.5 Glycine + 0.5 L-Isoleucine + 0.5 L-Leucine + 0.5 L-Lysine + 0.25 L-Methionine + 0.5 L-Phenylalanine + 0.25 L-Proline + 0.5 L-Serine + 0.5 L-Threonine + 0.25 L-Tyrosine + 0.5 L-Valine + H2O + 20 ATP -> Protein biosynthesis + 20 ADP + 20 Phosphate in the cytosol. Protein biosynthesis, no gene assigned.
- 0.4 Protein biosynthesis + 0.15 RNA transcription + 0.05 DNA replication + 0.05 Lipid + 0.2 Cell Wall polymer + 0.2 Cofactor Pool + 20 H2O + 20 ATP -> Biomass + 20 ADP + 20 Phosphate in the cytosol. Biomass Reaction, no gene assigned.
- L-ala-L-gln + H2O <-> L-Alanine + L-Glutamine in the cytosol. aminopeptidase (ala-gln), no gene assigned.
- L-ala-L-his + H2O <-> L-Alanine + L-Histidine in the cytosol. aminopeptidase (ala-his), no gene assigned.
- L-met-L-ala + H2O <-> L-Alanine + L-Methionine in the cytosol. aminopeptidase (met-ala), no gene assigned.
- L-Glutamine + Chorismate -> ABEE + Pyruvate + L-Glutamate + H+ in the cytosol. para-aminobenzoate synthetase component II, no gene assigned.
- 2-Hydroxyethyl-ThPP + Pyruvate <-> TPP + (2S)-2-hydroxy-2-methyl-3-oxobutanoate in the cytosol. (S)-2-Acetolactate pyruvate-lyase (carboxylating) (EC 2.2.1.6), encoded by gvh:HMPREF9231_0674.
- 2-Oxobutyrate + 2-Hydroxyethyl-ThPP <-> 2-Aceto-2-hydroxybutanoate + TPP in the cytosol. (S)-2-Aceto-2-hydroxybutanoate pyruvate-lyase (carboxylating) (EC 2.2.1.6), encoded by gvh:HMPREF9231_0674.
- Pyruvate + 2-Hydroxyethyl-ThPP <-> TPP + ALCTT in the cytosol. 2-Acetolactate pyruvate-lyase (carboxylating) (EC 2.2.1.6), encoded by gvh:HMPREF9231_0674.
- H2O + 1.5 O2 + Phosphate + Pyruvate + H+ <-> CO2 + 2 H2O2 + Acetylphosphate in the cytosol. Pyruvate Oxidase (2), no gene assigned.
- 2-Oxoglutarate + 2,5-Diaminopentanoate <-> L-Glutamate + L-Glutamate5-semialdehyde in the cytosol. Ornithine Aminotransferase, no gene assigned.
- 0.005 Mn2+ + 0.005 Fe2+ + 0.005 K+ + 0.005 BIOT + 0.005 PAN + 0.005 Pyridoxol + 0.005 Folate + 0.005 Nicotinamide + 0.005 ABEE + 0.005 Riboflavin + 0.005 Thiamin + 0.005 Co2+ + 0.005 Mg + 0.005 Na+ + 0.005 Ca2+ + 0.005 Cl- + 0.005 Acetyl-CoA + 0.0005 CoA + 0.0005 FAD + 0.005 NAD + 0.005 NADH + 0.005 NADP + 0.005 NADPH + 0.005 ATP + 0.005 ADP + 0.5 Phosphate + 0.005 PPi + 0.005 GTP + 0.005 GDP -> Cofactor Pool in the cytosol. Cofactor Pool, no gene assigned.
- Cyanoglycoside + H2O <-> Cyanohydrin + D-Glucose in the cytosol. Cyanoglycoside glucohydrolase (EC 3.2.1.21), encoded by now:GBF35_11770 or noa:BKM31_32915.
- D-Glucose + Galactose -> LACT + H2O in the cytosol. B-Galactosidase (EC 3.2.1.108, 3.2.1.23), encoded by gvh:HMPREF9231_1385 or lrs:PX52LOC_03356 or tit:Thit_0052 or alus:STSP2_02529 or gvg:HMPREF0421_21247.
- Base Q + tRNA guanine <-> tRNA queuine + Guanine in the cytosol. tRNA-guanine:queuine tRNA-ribosyltransferase (EC 2.4.2.29), encoded by gvh:HMPREF9231_0066.
- 2 GTP <-> cdiGMP + 2 PPi + 2 H+ in the cytosol. Pled (EC 2.7.7.65), encoded by pcay:FRD00_28285 or bmx:BMS_2753 or bsed:DN745_08300 or gba:J421_2715 or cap:CLDAP_13880 or mbu:Mbur_1899.
- CTP + tRNA with a 3' cytidine <-> tRNA with a 3' CC + PPi + H+ in the cytosol. CTP:tRNA cytidylyltransferase (EC 2.7.7.72), encoded by chu:CHU_2535.
- tRNA with a 3' CC + ATP <-> tRNA with a 3' CCA end + PPi + H+ in the cytosol. ATP:tRNA adenylyltransferase (EC 2.7.7.72), encoded by chu:CHU_2535.
- Holo-[carboxylase] + ATP + H2CO3 <-> Carboxybiotin-carboxyl-carrier protein + ADP + Phosphate + H+ in the cytosol. biotin carboxylase (EC 6.3.4.14), encoded by gvg:HMPREF0421_21230.
- 14 Farnesylfarnesylgeraniol + 37 1-4-Dihydroxy-2-naphthoate <-> 47 2dmmq7 + 27 CO2 + 14 PPi + 135 H+ in the cytosol. R05617_c, encoded by gvh:HMPREF9231_0993.
- Glycodeoxycholate + H2O <-> Deoxycholate + Glycine in the cytosol. Glycodeoxycholate amidohydrolase (EC 3.5.1.24), encoded by metg:HT051_02635.
- Taurodeoxycholate + H2O <-> Taurine + Deoxycholate in the cytosol. Taurodeoxycholate amidohydrolase (EC 3.5.1.24), encoded by metg:HT051_02635.
- H2O + NAD + UDP-glucose -> UDPglucuronate + NADH + 4 H+ in the cytosol. Udp Glucose Nad 6 Oxidoreductase, encoded by sst:SSUST3_0748.
- Starch <-> Dextrin in the cytosol. Alpha-Amylase, Amy3, Putative / 1,4-Alpha-D-Glucan Glucanohydrolase, Putative (EC 3.2.1.1), encoded by gvh:HMPREF9231_1307 or gvh:HMPREF9231_0972.
- Monocarboxylic acid amide + H2O <-> Carboxylic acid + NH3 in the cytosol. Monocarboxylic acid amide amidohydrolase (EC 3.5.1.4), encoded by lagg:B0E33_10030 or vei:Veis_0353.
- ATP + N-Acetyl-beta-D-glucosamine <-> 2-acetamido-2-deoxy-1-O-phosphonato-alpha-D-glucopyranose + ADP + H+ in the cytosol. ATP:N-acetyl-D-glucosamine 1-phosphotransferase (EC 2.7.1.162), encoded by mro:MROS_1678.
- dTDPglucose <-> dTDP-galactose in the cytosol. dTDPglucose 4-epimerase (EC 5.1.3.2), encoded by gvg:HMPREF0421_21174 or con:TQ29_09885.
- ATP + D-Fructose <-> ADP + H+ + D-fructose-6-phosphate in the cytosol. Fructokinase (EC 2.7.1.1, 2.7.1.4), encoded by gvh:HMPREF9231_0350.
- UDP-L-arabinofuranose <-> UDP-L-arabinose in the cytosol. Os03g0599800 protein (EC 5.4.99.30), encoded by lacy:A4V08_23345 or gvg:HMPREF0421_20414.
- H2S2O3 + O-Acetyl-L-serine + trdrd <-> L-Cysteine + Acetate + H+ + Sulfite + trdox in the cytosol. O3-Acetyl-L-serine acetate-lyase (adding hydrogen sulfide) (EC 2.5.1.47, 2.5.1.49), encoded by pfla:Pflav_073950 or gvh:HMPREF9231_0553.
- Citrate <-> Acetate + Oxaloacetate in the cytosol. Citrate Oxaloacetate-Lyase (Forming Acetate From The Pro-S Carboxymethyl Group Of Citrate) (EC 4.1.3.6), no gene assigned.
- 3 H2O + NADP + H2S <-> NADPH + 5 H+ + Sulfite in the cytosol. Hydrogen Sulfide Nadp Oxidoreductase, no gene assigned.
- APS + trdrd <-> AMP + H+ + Sulfite + trdox in the cytosol. Amp,Sulfite:Thioredoxin-Disulfide Oxidoreductase(Adenosine-5'-Phosphosulfate-Forming) (EC 1.8.4.10), no gene assigned.
- Dethiobiotin + L-Cysteine -> L-Alanine + 2 H+ + BIOT in the cytosol. biotin synthase (ala-L producing), no gene assigned.
- H2O + ATP + Selenomethionine <-> Se-Adenosylselenomethionine + Phosphate + PPi + H+ in the cytosol. Atp:L-Selenomethione S-Adenosyltransferase (EC 2.5.1.6), encoded by mcu:HMPREF0573_11248 or gvh:HMPREF9231_0802.
- Se-Adenosylselenohomocysteine + H2O <-> Selenohomocysteine + Adenosine in the cytosol. Se-Adenosylselenohomocysteine hydrolase (EC 3.3.1.1), encoded by gvg:HMPREF0421_20382.
- 2-Dehydro-D-galactonate + NADP <-> 2,5-diketo-D-gluconate + NADPH + H+ in the cytosol. 2-dehydro-L-idonate:NADP+ 5-oxidoreductase (EC 1.1.1.274), encoded by gvg:HMPREF0421_20375.
- 1,2-Diacyl-3-O-(alpha-D-glucopyranosyl)-sn-glycerol + UDP-glucose <-> Glcalpha1->2Glcalpha1->3acyl2Gro + UDP in the cytosol. Udp-Glucose:1,2-Diacyl-3-O-(Alpha-D-Glucopyranosyl)-Sn-Glycerol (1->2) Glucosyltransferase (EC 2.4.1.208), encoded by fma:FMG_0874.
- 0.5 CTP + 0.5 UTP + 2 ATP + 0.5 GTP + H2O -> RNA transcription + 2 ADP + 2 Phosphate + PPi in the cytosol. RNA transcription, no gene assigned.
- ATP + NH3 + L-Aspartate -> L-Asparagine + ADP + Phosphate + H+ in the cytosol. L-Aspartate:ammonia ligase (ADP-forming) (EC 6.3.1.4), no gene assigned.
- L-Prolinylglycine + H2O -> Glycine + 2 H+ + L-Proline in the cytosol. aminopeptidase (pro-gly) (EC 3.4.11.2), no gene assigned.
- Isopentenyldiphosphate + Farnesylfarnesylgeraniol -> Solanesyl diphosphate + PPi + H+ in the cytosol. (E)-octaprenyl-diphosphate:isopentenyl-diphosphate (EC 2.5.1.-, 2.5.1.84, 2.5.1.85), no gene assigned.
- Isopentenyldiphosphate + Solanesyl diphosphate -> PPi + H+ + (2E,6E,10E,14E,18E,22E,26E,30E,34E)-3,7,11,15,19,23,27,31,35,39-decamethyltetraconta-2,6,10,14,18,22,26,30,34,38-decaen-1-yl diphosphate in the cytosol. OPPSYN-RXN (EC 2.5.1.-), no gene assigned.
- (2E,6E,10E,14E,18E,22E,26E,30E,34E)-3,7,11,15,19,23,27,31,35,39-decamethyltetraconta-2,6,10,14,18,22,26,30,34,38-decaen-1-yl diphosphate + Isopentenyldiphosphate -> PPi + H+ + Bactoprenyl diphosphate in the cytosol. undecaprenyl-diphosphate synthase, no gene assigned.
- (E,E,E,E,E,E,E,Z,Z) Decaprenyl diphosphate + Isopentenyldiphosphate <-> PPi + H+ + Bactoprenyl diphosphate in the cytosol. undecaprenyl-diphosphate synthase, no gene assigned.
- Tetradecenoyl-CoA + 6 H2O + 6 NAD + 5 O2 + 6 CoA <-> 6 NADH + 7 Acetyl-CoA + 5 H2O2 + 7 H+ in the cytosol. Fatty acid oxidation (double bond on odd num. carbon), peroxisomal, no gene assigned.
- Lignoceroyl-CoA + 3 H2O + 3 NAD + 3 O2 + 3 CoA <-> 3 NADH + 3 Acetyl-CoA + 3 H2O2 + 3 H+ + strcoa in the cytosol. fatty acid oxidation (tetradecansoyl-CoA), peroxisomal, no gene assigned.
- 1,2-Diacyl-sn-glycerol dihexadecanoyl + UDP-glucose <-> Monoglucosyl-1,2 dipalmitoylglycerol + UDP in the cytosol. palmitoyl-UDP-glucosyltransferase (monoglucosyl), no gene assigned.
- 0.005 Phosphatidylglycerophosphate dihexadecanoyl + 0.005 Phosphatidylglycerol dioctadecanoyl + 0.005 Diglucosyl-1,2 dipalmitoylglycerol + 0.005 Phosphatidylglycerophosphate ditetradecanoyl + 0.005 Diglucosyl-1,2 dimyristoylglycerol + 0.005 Monoglucosyl-1,2 dipalmitoylglycerol + 0.005 Monoglucosyl-1,2 dimyristoylglycerol -> Lipid in the cytosol. Lipid composition, no gene assigned.
- UDP-glucose + Monoglucosyl-1,2 dipalmitoylglycerol <-> UDP + Diglucosyl-1,2 dipalmitoylglycerol in the cytosol. palmitoyl-UDP-glucosyltransferase (diglucosyl), no gene assigned.
- 2,5-Diaminopentanoate + Carbamoylphosphate -> Phosphate + H+ + Citrulline in the cytosol. ornithine carbamoyltransferase (EC 2.1.3.3), no gene assigned.
- CDP-1,2-ditetradecanoylglycerol + H2O <-> 1,2-ditetradecanoyl-sn-glycerol 3-phosphate + CMP + H+ in the cytosol. CDP-Diacylglycerol pyrophostatase (n-C14:0) (EC 3.6.1.26), no gene assigned.
- ATP + 1,2-Diacyl-sn-glycerol ditetradecanoyl <-> ADP + 1,2-ditetradecanoyl-sn-glycerol 3-phosphate in the cytosol. diacylglycerol kinase (n-C14:0) (EC 2.7.1.107), no gene assigned.
- 1-tetradecanoyl-sn-glycerol 3-phosphate + H+ + Myristoyl-ACP <-> 1,2-ditetradecanoyl-sn-glycerol 3-phosphate + ACP in the cytosol. 1-tetradecanoyl-sn-glycerol 3-phosphate O-acyltransferase (n-C14:0) (EC 2.3.1.51), no gene assigned.
- Glycerol-3-phosphate + Myristoyl-ACP <-> 1-tetradecanoyl-sn-glycerol 3-phosphate + ACP in the cytosol. glycerol-3-phosphate acyltransferase (C14:0) (EC 2.3.1.15), no gene assigned.
- Fructoselysine 6-phosphate + H2O <-> L-Lysine + 6-O-phosphonato-alpha-D-glucopyranose in the cytosol. R08125 (EC 3.5.-.-), no gene assigned.
- NADP + 6-O-phosphonato-alpha-D-glucopyranose <-> NADPH + H+ + 6-phospho-D-glucono-1-5-lactone in the cytosol. Glucose 6-Phosphate Dehydrogenase (G6P-A) (EC 1.1.1.49), encoded by gvg:HMPREF0421_21326.
- tetracosanoate + ATP + CoA -> Lignoceroyl-CoA + PPi + AMP + H+ in the cytosol. fatty-acid--CoA ligase (n-C24:0), peroxisomal, no gene assigned.
- H2O + CoA -> Adenosine 3-5-bisphosphate + 2 H+ + Phosphopantetheine in the cytosol. acyl carrier protein synthase, mitochondrial, no gene assigned.
- UTP + Sedoheptulose7-phosphate <-> UDP + H+ + Sedoheptulose 1,7-bisphosphate in the cytosol. UTP:Sedoheptulose 7-phosphate 1-phosphotransferase (EC 2.7.1.11), no gene assigned.
- CTP + Sedoheptulose7-phosphate <-> H+ + CDP + Sedoheptulose 1,7-bisphosphate in the cytosol. CTP:Sedoheptulose 7-phosphate 1-phosphotransferase (EC 2.7.1.11), no gene assigned.
- N-Acetyl-beta-D-mannosaminyl-1,4-N-acetyl-D- glucosaminyldiphosphoundecaprenol + CDPglycerol -> CMP + Teichoic acid in the cytosol. Teichoic acid biosynthesis, no gene assigned.
- 0.05 Teichoic acid + 1.5 generic peptidoglycan (mass) -> Cell Wall polymer in the cytosol. Gram positive cell wall biosynthesis, no gene assigned.
- 1,2-Diacyl-sn-glycerol ditetradecanoyl + UDP-glucose <-> UDP + Monoglucosyl-1,2 dimyristoylglycerol in the cytosol. myristoyl-UDP-glucosyltransferase (monoglucosyl), no gene assigned.
- Monoglucosyl-1,2 dimyristoylglycerol + UDP-glucose <-> Diglucosyl-1,2 dimyristoylglycerol + UDP in the cytosol. myristoyl-UDP-glucosyltransferase (diglucosyl), no gene assigned.
- CDP-1,2-dihexadecanoylglycerol + H2O <-> 1,2-dihexadecanoyl-sn-glycerol 3-phosphate + CMP + H+ in the cytosol. CDP-Diacylglycerol pyrophostatase (n-C16:0) (EC 3.6.1.26), no gene assigned.
- ATP + 1,2-Diacyl-sn-glycerol dihexadecanoyl <-> ADP + 1,2-dihexadecanoyl-sn-glycerol 3-phosphate in the cytosol. diacylglycerol kinase (n-C16:0) (EC 2.7.1.107), no gene assigned.
- H2O + 1,2-dihexadecanoyl-sn-glycerol 3-phosphate <-> 2-hexadecanoyl-sn-glycerol 3-phosphate + H+ + Palmitate in the cytosol. Phospholipase A1 (phosphatidate, n-C16:0) (periplasm) (EC 3.1.1.32), no gene assigned.
- H2O + 2-hexadecanoyl-sn-glycerol 3-phosphate <-> 2 H+ + Glycerol-3-phosphate + Palmitate in the cytosol. Lysophospholipase L2 (2-acylglycerophosphotidate, n-C16:0) (EC 3.1.1.5), no gene assigned.
- Glycerol-3-phosphate + CDP-1,2-ditetradecanoylglycerol <-> Phosphatidylglycerophosphate ditetradecanoyl + CMP in the cytosol. Phosphatidylglycerol synthase (n-C14:0) (EC 2.7.8.5), no gene assigned.
- Glycerol-3-phosphate + CDP-1,2-dihexadecanoylglycerol <-> CMP + Phosphatidylglycerophosphate dihexadecanoyl in the cytosol. Phosphatidylglycerol synthase (n-C16:0) (EC 2.7.8.5), no gene assigned.
- UTP + N-Acetyl-D-glucosamine1-phosphate <-> UDP-N-acetyl-D-mannosamine + PPi in the cytosol. Utp-Monosaccharide-1-Phosphate Uridylyltransferase (EC 2.7.7.64), no gene assigned.
- H2O + Phosphatidylglycerol dioctadecanoyl <-> H+ + ocdca + 2-Acyl-sn-glycero-3-phosphoglycerol octadecanoyl in the cytosol. Phospholipase A1 (phosphatidylglycerol, n-C18:0) (periplasm) (EC 3.1.1.32), no gene assigned.
- 2-Acyl-sn-glycero-3-phosphoglycerol octadecanoyl + H2O <-> Glycerophosphoglycerol + H+ + ocdca in the cytosol. Lysophospholipase L2 (2-acylglycerophosphoglycerol, n-C18:0) (EC 3.1.1.5), no gene assigned.
- 3 O2 + 6 H+ + ProtoporphyrinogenIX <-> 6 H2O + Protoporphyrin in the cytosol. Protoporphyrinogen oxidase (EC 1.3.3.4), no gene assigned.
- ProtoporphyrinogenIX <-> 6 H+ + Protoporphyrin in the cytosol. protoporphyrinogen oxidase anaerobic, no gene assigned.
- dATP + 0.5 dCTP + TTP + 0.5 dGTP + 4 ATP + H2O -> DNA replication + 4 ADP + 4 Phosphate + PPi in the cytosol. DNA replication, no gene assigned.
- NH3 + ribose-5-phosphate + Glyceraldehyde3-phosphate -> 4 H2O + Phosphate + Pyridoxal phosphate + H+ in the cytosol. Pyridoxal 5'-Phosphate Synthase (Glutamine Hydrolyzing) (EC 4.3.3.6), no gene assigned.
- L-alanine-D-glutamate-meso-2,6-diaminoheptanedioate-D-alanine + H2O <-> D-Alanine + L-alanine-D-glutamate-meso-2,6-diaminoheptanedioate in the cytosol. tetrapeptide L,D-carboxypeptidase, no gene assigned.
- L-alanine-D-glutamate-meso-2,6-diaminoheptanedioate + ATP + UDP-MurNAc <-> ADP + Phosphate + H+ + UDP-N-acetylmuramoyl-L-alanyl-D-gamma-glutamyl-meso-2-6-diaminopimelate in the cytosol. UDP-N-acetylmuramate:L-alanyl-gamma-D-glutamyl-meso-diaminopimelate ligase, no gene assigned.
- Undecaprenyl-diphospho-N-acetylmuramoyl-(N-acetylglucosamine)-L-alanyl-gamma-D-glutamyl-L-lysyl-D-alanyl-D-alanine + Undecaprenyl-diphospho-N-acetylmuramoyl--N-acetylglucosamine-L-ala-D-glu-meso-2-6-diaminopimeloyl-D-ala-D-ala + 4 ATP + H2O -> generic peptidoglycan (mass) + Bactoprenyl diphosphate + 0.5 D-Alanine + 4 ADP + 4 Phosphate in the cytosol. Peptidoglycan synthesis, no gene assigned.
- ADP + GTP + H+ <-> H2O + Phosphate + AppppA in the cytosol. 5',5'''-P-1,P-4-tetraphosphate phosphorylase, no gene assigned.
- 7 Isopentenyldiphosphate + Farnesyldiphosphate <-> 7 PPi + 7 H+ + (E,E,E,E,E,E,E,Z,Z) Decaprenyl diphosphate in the cytosol. Decaprenyl diphosphate synthase, no gene assigned.
- H2O [extracellular] + ATP [cytosol] + 2 K+ [extracellular] + 3 Na+ [extracellular] <-> ADP [cytosol] + Phosphate [cytosol] + H+ [cytosol] + 2 K+ [cytosol] + 3 Na+ [cytosol]. Sodium Pump (EC 3.6.3.9, 7.2.2.l), no gene assigned.
- H+ + 5 PRPP + 3 Quinolinate -> 6 PPi + 13 CO + 3 Nicotinate ribonucleotide in the cytosol. Nicotinate Nucleotide Pyrophosphate Phosphoribosyltransferase Carboxylating, no gene assigned.
- 40 H2O + 40 ATP + N2 + 12 Reduced-ferredoxins <-> 40 ADP + 40 Phosphate + 2 NH3 + 26 H+ + 3 H2 + 12 Oxidized-ferredoxins in the cytosol. rxn41598_c (EC 1.18.6.2), no gene assigned.

Genes: abq:ABAZ39_06030, pmob:HG718_01310, gak:X907_0578, azt:TSH58p_03810, rpe:RPE_1761, aft:BBF96_05200, aur:HMPREF9243_1865, mcu:HMPREF0573_11206, cth:Cthe_0605, lagl:BEN83_03485, gvg:HMPREF0421_21326, now:GBF35_11770, noa:BKM31_32915, gvh:HMPREF9231_0066, pcay:FRD00_28285, bmx:BMS_2753, bsed:DN745_08300, gba:J421_2715, cap:CLDAP_13880, mbu:Mbur_1899, chu:CHU_2535, gvh:HMPREF9231_1385, lrs:PX52LOC_03356, tit:Thit_0052, alus:STSP2_02529, gvg:HMPREF0421_21247, kst:KSMBR1_2007, dal:Dalk_2742, gvh:HMPREF9231_1063, gvg:HMPREF0421_21230, gvh:HMPREF9231_0993, metg:HT051_02635, sst:SSUST3_0748, gvh:HMPREF9231_0674, gvh:HMPREF9231_1307, gvh:HMPREF9231_0972, lagg:B0E33_10030, vei:Veis_0353, mro:MROS_1678, gvg:HMPREF0421_21174, con:TQ29_09885, gvh:HMPREF9231_0350, lacy:A4V08_23345, gvg:HMPREF0421_20414, pfla:Pflav_073950, gvh:HMPREF9231_0553, mcu:HMPREF0573_11248, gvh:HMPREF9231_0802, gvg:HMPREF0421_20382, gvg:HMPREF0421_20375, fma:FMG_0874